AGORA2 Lactobacillus casei 12A: O-glycan degradation
Organism: Lactobacillus casei 12A
5 reactions and 8 genes.
Reactions are grouped by the subsystem they have in other AGORA2 strains.

1. GD1b synthase
   CMP-N-acetyl-beta-neuraminate(2-) + ganglioside GM1 <-> CMP + GD1b + proton  (cytoplasm)
   Genes: P258_RS0100815

2. GD2 synthase
   N-Acetyl-D-galactosaminyl-1,4-beta-N-acetylneuraminyl-2,3-alpha-D- galactosyl-1,4-beta-D-glucosylceramide + CMP-N-acetyl-beta-neuraminate(2-) <-> CMP + GD2 + proton  (cytoplasm)
   Genes: P258_RS0100815

3. GQ1 synthase
   CMP-N-acetyl-beta-neuraminate(2-) + GT1a <-> CMP + GQ1 + proton  (cytoplasm)
   Genes: P258_RS0100815

4. GT1b synthase
   CMP-N-acetyl-beta-neuraminate(2-) + N-acetylneuraminosyl-D-galactosyl-N-acetyl-D-galactosaminyl-(N-acetylneuraminosyl)-D-galactosyl-D-glucosylceramide dianion <-> CMP + GT1b + proton  (cytoplasm)
   Genes: P258_RS0100815

5. Sialidase, Cytosol (Neu2)
   GT1b + Water -> N-acetylneuraminate + GD1b  (cytoplasm)
   Genes: WP_003563467.1 or P258_RS0110735 or P258_RS0108625 or P258_RS0105295 or P258_RS0102600 or WP_003562628.1 or P258_RS0113260